One subsystem of Path2Models BMID000000141181, a genome-scale metabolic model of Corynebacterium diphtheriae (strain ATCC 700971 / NCTC 13129 / Biotype gravis): 15 reactions and 11 genes.
The model assigns no subsystems; reactions are grouped by the KEGG pathway of their KEGG reaction, so a group may be only a fragment of its pathway. Arrows are two-way because the pipeline did not curate directions.

1. alpha-D-Glucose 1-phosphate 1,6-phosphomutase, EC 5.4.2.10, 5.4.2.2, 5.4.2.5, 5.4.2.6, 5.4.2.8
   alpha-D-glucose 6-phosphate(2-) ⇌ alpha-D-glucose 1-phosphate(2-)  (intracellular)
   Genes: DIP1882

2. UTP:alpha-D-glucose-1-phosphate uridylyltransferase, EC 2.7.7.9
   H(+) + diphosphate(3-) + UDP-D-glucose(2-) ⇌ H(+) + UTP (3-) + alpha-D-glucose 1-phosphate(2-)  (intracellular)
   Genes: DIP0862

3. UDP-glucose:alpha-D-galactose-1-phosphate uridylyltransferase, EC 2.7.7.12
   alpha-D-galactose 1-phosphate(2-) + UDP-D-glucose(2-) ⇌ alpha-D-glucose 1-phosphate(2-) + UDP-alpha-D-galactose  (intracellular)
   Genes: DIP1014

4. UDP-glucose 4-epimerase, EC 5.1.3.2
   UDP-D-glucose(2-) ⇌ UDP-alpha-D-galactose  (intracellular)
   Genes: DIP1415

5. UTP:alpha-D-galactose-1-phosphate uridylyltransferase, EC 2.7.7.10
   H(+) + diphosphate(3-) + UDP-alpha-D-galactose ⇌ H(+) + UTP (3-) + alpha-D-galactose 1-phosphate(2-)  (intracellular)
   Genes: DIP1014

6. ATP:D-galactose 1-phosphotransferase, EC 2.7.1.6
   H(+) + alpha-D-galactose 1-phosphate(2-) + ADP ⇌ ATP + D-galactopyranose  (intracellular)
   Genes: DIP1015 or DIP1674

7. UTP:D-Tagatose 6-phosphate 1-phosphotransferase, EC 2.7.1.11
   2 H(+) + D-tagatose 1,6-bisphosphate + UDP ⇌ UTP (3-) + D-tagatofuranose 6-phosphate(2-)  (intracellular)
   Genes: DIP1088

8. ATP:D-tagatose-6-phosphate 1-phosphotransferase, EC 2.7.1.11, 2.7.1.144, 2.7.1.145, 2.7.1.56
   H(+) + D-tagatose 1,6-bisphosphate + ADP ⇌ ATP + D-tagatofuranose 6-phosphate(2-)  (intracellular)
   Genes: DIP1088

9. CTP:D-Tagatose 6-phosphate 1-phosphotransferase, EC 2.7.1.11
   2 H(+) + D-tagatose 1,6-bisphosphate + CDP ⇌ CTP(3-) + D-tagatofuranose 6-phosphate(2-)  (intracellular)
   Genes: DIP1088

10. ITP:D-Tagatose 6-phosphate 1-phosphotransferase, EC 2.7.1.11
   2 H(+) + D-tagatose 1,6-bisphosphate + IDP ⇌ ITP(3-) + D-tagatofuranose 6-phosphate(2-)  (intracellular)
   Genes: DIP1088

11. ATP:alpha-D-glucose 6-phosphotransferase, EC 2.7.1.1, 2.7.1.2
   H(+) + alpha-D-glucose 6-phosphate(2-) + ADP ⇌ ATP + alpha-D-glucose  (intracellular)
   Genes: DIP1619 or DIP1404

12. alpha-D-Glucose 6-phosphate phosphohydrolase, EC 3.1.3.9
   H2O + alpha-D-glucose 6-phosphate(2-) ⇌ phosphate + alpha-D-glucose  (intracellular)
   Genes: DIP1404 or DIP1619

13. Stachyose fructohydrolase, EC 3.2.1.26
   stachyose + H2O ⇌ beta-D-fructofuranose + manninotriose  (intracellular)
   Genes: DIP0989

14. sucrose glucohydrolase, EC 3.2.1.10, 3.2.1.20, 3.2.1.26, 3.2.1.48
   sucrose + H2O ⇌ beta-D-fructofuranose + D-glucopyranose  (intracellular)
   Genes: DIP0532

15. Raffinose fructohydrolase, EC 3.2.1.26
   H2O + raffinose ⇌ melibiose + beta-D-fructofuranose  (intracellular)
   Genes: DIP0989

Subsystem: Galactose metabolism